P_copri (behzadk/ParaGEM): Mannan Metabolism
Organism: an organism or community that the file does not name
3 reactions and 1 gene.
The model file names no subsystems; reactions are grouped by the subsystem or pathway that their identifiers have in BiGG, VMH, KEGG or MetaCyc, so a group may be only a fragment of its pathway.

1. Hydrolysis of galactomannan (extracellular) (GALMAN600a_e)
   149 H2O + Galactomannan (n=600 repeat units mannose, alpha-1,4 man) -> 150 Galactomannan(n=4 repeat units mannose, alpha-1,4 man)  (extracellular space)
   Genes: EFB36843_1

2. Hydrolysis of galactomannan (extracellular) (GALMAN600b_e)
   99 H2O + Galactomannan (n=600 repeat units mannose, alpha-1,4 man) -> 100 Galactomannan(n=6 repeat units mannose, alpha-1,4 man)  (extracellular space)
   Genes: EFB36843_1

3. Hydrolysis of galactomannan (extracellular) (GALMAN600c_e)
   124 H2O + Galactomannan (n=600 repeat units mannose, alpha-1,4 man) -> 75 Galactomannan(n=4 repeat units mannose, alpha-1,4 man) + 50 Galactomannan(n=6 repeat units mannose, alpha-1,4 man)  (extracellular space)
   Genes: EFB36843_1